Shigella_2 (cgj-tang/MAMBO_MCMC_run): Arginine and proline metabolism
Organism: Shigella boydii CDC 3083-94
32 reactions and 42 genes.
The model file names no subsystems; reactions are grouped by the subsystem or pathway that their identifiers have in BiGG, VMH, KEGG or MetaCyc, so a group may be only a fragment of its pathway.

- H2O + H+ + Creatinine ⇌ NH3 + N-Methylhydantoin in the cytosol_0. Creatinine iminohydrolase (EC 3.5.4.1, 3.5.4.21), encoded by fig|344609.11.peg.1645.
- NH3 + 2,5-Dioxopentanoate → H2O + H+ + 1-Pyrroline-4-hydroxy-2-carboxylate in the cytosol_0. 1-Pyrroline-4-hydroxy-2-carboxylate aminohydrolase (decyclizing) (EC 3.5.4.22), encoded by fig|344609.11.peg.403.
- H2O + NADP + gamma-glutamyl-gamma-butyraldehyde → NADPH + 2 H+ + gamma-Glutamyl-GABA in the cytosol_0. gamma-glutamyl-gamma aminobutyric acid dehydrogenase (EC 1.2.1.-), encoded by (fig|344609.11.peg.1682) or (fig|344609.11.peg.4265).
- FAD + L-Proline ⇌ FADH2 + 1-Pyrroline-5-carboxylate in the cytosol_0. Proline dehydrogenase (EC 1.5.99.8), encoded by fig|344609.11.peg.2546.
- NADP + L-Proline ⇌ NADPH + 2 H+ + 1-Pyrroline-5-carboxylate in the cytosol_0. L-Proline:NADP+ 5-oxidoreductase (EC 1.5.1.2), encoded by fig|344609.11.peg.366.
- NAD + L-Proline ⇌ NADH + 2 H+ + 1-Pyrroline-5-carboxylate in the cytosol_0. L-Proline:NAD+ 5-oxidoreductase (EC 1.5.1.2), encoded by fig|344609.11.peg.366.
- 2-Oxoglutarate + N-Acetylornithine ⇌ L-Glutamate + 2-Acetamido-5-oxopentanoate in the cytosol_0. N2-Acetyl-L-ornithine:2-oxoglutarate aminotransferase (EC 2.6.1.11), encoded by fig|344609.11.peg.4098.
- 2-Oxoglutarate + N2-Succinyl-L-ornithine ⇌ L-Glutamate + N-Succinyl-L-glutamate 5-semialdehyde in the cytosol_0. N2-succinyl-L-ornithine:2-oxoglutarate 5-aminotransferase (EC 2.6.1.13, 2.6.1.81), encoded by fig|344609.11.peg.2202.
- ATP + L-Glutamate ⇌ ADP + L-Glutamyl 5-phosphate in the cytosol_0. ATP:L-glutamate 5-phosphotransferase (EC 2.7.2.11), encoded by (fig|344609.11.peg.291) or (fig|344609.11.peg.3572).
- NADPH + H+ + L-Glutamyl 5-phosphate → NADP + Phosphate + L-Glutamate5-semialdehyde in the cytosol_0. L glutamate 5 semialdehyde NADP 5 oxidoreductase phosphorylating (EC 1.2.1.41), encoded by fig|344609.11.peg.292.
- L-Glutamate5-semialdehyde → H2O + H+ + 1-Pyrroline-5-carboxylate in the cytosol_0. L-glutamate 5-semialdehyde dehydratase (spontaneous), encoded by unknown gene.
- H2O + NAD + L-Glutamate5-semialdehyde → NADH + L-Glutamate + 2 H+ in the cytosol_0. L-Glutamate 5-semialdehyde:NAD+ oxidoreductase (EC 1.2.1.88, 1.5.1.12), encoded by fig|344609.11.peg.2546.
- Acetyl-CoA + L-Glutamate → CoA + H+ + N-Acetyl-L-glutamate in the cytosol_0. Acetyl-CoA:L-glutamate N-acetyltransferase (EC 2.3.1.1), encoded by fig|344609.11.peg.3355.
- ATP + N-Acetyl-L-glutamate ⇌ ADP + n-acetylglutamyl-phosphate in the cytosol_0. ATP:N-acetyl-L-glutamate 5-phosphotransferase (EC 2.7.2.8), encoded by (fig|344609.11.peg.4855) or (fig|344609.11.peg.4855).
- NADPH + H+ + n-acetylglutamyl-phosphate → NADP + Phosphate + 2-Acetamido-5-oxopentanoate in the cytosol_0. N acetyl L glutamate 5 semialdehyde NADP 5 oxidoreductase phosphrylating (EC 1.2.1.38), encoded by fig|344609.11.peg.4854.
- 2-Oxoglutarate + Putrescine ⇌ L-Glutamate + 4-Aminobutanal in the cytosol_0. putrescine:2-oxoglutarate aminotransferase (EC 2.6.1.29, 2.6.1.82), encoded by (fig|344609.11.peg.3861) or (fig|344609.11.peg.3860).
- H2O + N-Succinyl-L-glutamate ⇌ L-Glutamate + Succinate in the cytosol_0. N-succinyl-L-glutamate amidohydrolase (EC 3.5.1.96), encoded by (fig|344609.11.peg.2197) or (fig|344609.11.peg.2197).
- H2O + NAD + 4-Aminobutanal → NADH + 2 H+ + GABA in the cytosol_0. 4-aminobutanal:NAD+ 1-oxidoreductase (EC 1.2.1.-, 1.2.1.19, 1.2.1.3), encoded by (fig|344609.11.peg.4265) or (fig|344609.11.peg.1798).
- L-Arginine + GABA ⇌ Ornithine + 4-Guanidinobutanoate in the cytosol_0. L Arginine 4 aminobutanoate amidinotransferase (EC 2.1.4.1), encoded by (fig|344609.11.peg.2794) or (fig|344609.11.peg.4841) or (fig|344609.11.peg.49) or (fig|344609.11.peg.3124).
- Ornithine + H+ → CO2 + Putrescine in the cytosol_0. L ornithine carboxy lyase putrescine forming (EC 4.1.1.17), encoded by ((fig|344609.11.peg.3738) or (fig|344609.11.peg.3736) or (fig|344609.11.peg.3739)) or (fig|344609.11.peg.3334).
- H2O + N-Acetylornithine ⇌ Acetate + Ornithine in the cytosol_0. N2-Acetyl-L-ornithine amidohydrolase (EC 3.5.1.14, 3.5.1.16), encoded by (fig|344609.11.peg.4853) or ((fig|344609.11.peg.1859) or (fig|344609.11.peg.493)).
- Ornithine + Carbamoylphosphate → Phosphate + H+ + Citrulline in the cytosol_0. Carbamoyl-phosphate:L-ornithine carbamoyltransferase (EC 2.1.3.3), encoded by fig|344609.11.peg.5267.
- H2O + NAD + N-Succinyl-L-glutamate 5-semialdehyde → NADH + 2 H+ + N-Succinyl-L-glutamate in the cytosol_0. N-succinyl-L-glutamate 5-semialdehyde:NAD+ oxidoreductase (EC 1.2.1.-, 1.2.1.71), encoded by fig|344609.11.peg.2200.
- H2O + 4-Guanidinobutanamide → NH3 + 4-Guanidinobutanoate in the cytosol_0. 4-Guanidinobutanamide amidohydrolase (EC 3.5.1.4), encoded by fig|344609.11.peg.265.
- L-Arginine + H+ → CO2 + Agmatine in the cytosol_0. L arginine carboxy lyase agmatine forming (EC 4.1.1.19), encoded by (fig|344609.11.peg.5028) or (fig|344609.11.peg.3709).
- H2O + Agmatine → Urea + Putrescine in the cytosol_0. Agmatine amidinohydrolase (EC 3.5.3.11), encoded by fig|344609.11.peg.3708.
- L-Arginine + Succinyl-CoA → CoA + H+ + N2-Succinyl-L-arginine in the cytosol_0. succinyl-CoA:L-arginine N2-succinyltransferase (EC 2.3.1.109), encoded by fig|344609.11.peg.2201.
- 2 H2O + 2 H+ + N2-Succinyl-L-arginine → CO2 + 2 NH3 + N2-Succinyl-L-ornithine in the cytosol_0. N2-succinyl-L-arginine iminohydrolase (decarboxylating) (EC 2.6.1.69, 3.5.3.23), encoded by fig|344609.11.peg.2199.
- Carbamoylphosphate + N-Acetylornithine → Phosphate + H+ + N-Acetyl-L-citrulline in the cytosol_0. carbamoyl-phosphate:N2-acetyl-L-ornithine carbamoyltransferase (EC 2.1.3.9), encoded by (fig|344609.11.peg.3125) or (fig|344609.11.peg.3706) or (fig|344609.11.peg.3127).
- FAD + trans-4-Hydroxy-L-proline ⇌ FADH2 + 3-Hydroxy-L-1-pyrroline-5-carboxylate in the cytosol_0. trans 4 Hydroxy L proline acceptor oxidoreductase (EC 1.5.-.-), encoded by fig|344609.11.peg.2546.
- H2O + NAD + gamma-glutamyl-gamma-butyraldehyde → NADH + 2 H+ + gamma-Glutamyl-GABA in the cytosol_0. rxn05126 (EC 1.2.1.-), encoded by (fig|344609.11.peg.1682) or (fig|344609.11.peg.4265).
- H2O + 3 H+ + Allophanate → 2 CO2 + 2 NH3 in the cytosol_0. Urea-1-carboxylate amidohydrolase (EC 3.5.1.54), encoded by (fig|344609.11.peg.722) and (fig|344609.11.peg.721).